Model Exported from COBRA Toolbox (hongzhonglu/yeast_GEM_multi_omics_analysis): Sulfur metabolism
Organism: Saccharomyces cerevisiae S288C
13 reactions and 12 genes.

- hydrogen cyanide + thiosulfate <=> 2 H+ + sulphite + thiocyanate in the cytoplasm. thiosulfate:cyanide sulfurtranserase, encoded by TUM1 or RDL1 or RDL2. added after new annotation (PR #142) | MetaNetX ID curated (PR #220) | model.S(606,3687) curated (PR #222)
- H2O + NAD + hypotaurine => H+ + NADH + taurine in the cytoplasm. hypotaurine:NAD+ oxidoreductase, no gene assigned.
- FMNH2 + oxygen + 2-hydroxyethane-1-sulfonate => FMN + glycolaldehyde + 2 H+ + H2O + sulphite in the cytoplasm. FMNH2-dependent alkanesulfonate monooxygenase, no gene assigned.
- 4 H+ + 3 NADPH + sulphite => 3 H2O + hydrogen sulfide + 3 NADP(+) in the cytoplasm. sulfite reductase (NADPH2), encoded by MET10 and MET5. model.S(601,786) curated (PR #222)
- hydrogen sulfide + 2 oxygen => H+ + sulphate in the cytoplasm. Hydrogen sulfide oxidation, no gene assigned. added after the Biolog update (PR #149); general sulfur metabolism_S Source
- ADP + H+ + sulphate => 5'-adenylyl sulfate + phosphate in the cytoplasm. sulfate adenylyltransferase (ADP), encoded by APA1.
- 5'-adenylyl sulfate + ATP => 3'-phospho-5'-adenylyl sulfate + ADP + H+ in the cytoplasm. adenylyl-sulfate kinase, encoded by MET14.
- 3'-phospho-5'-adenylyl sulfate + TRX1 => adenosine 3',5'-bismonophosphate + H+ + sulphite + TRX1 disulphide in the cytoplasm. phosphoadenylyl-sulfate reductase (thioredoxin), encoded by (TRX2 and MET16) or (TRX1 and MET16). model.S(601,680) curated (PR #222)
- adenosine 3',5'-bismonophosphate + H2O => AMP + phosphate in the cytoplasm. 3',5'-bisphosphate nucleotidase, encoded by MET22.
- TRX1 + 3-mercaptopyruvate <=> hydrogen sulfide + pyruvate + TRX1 disulphide in the cytoplasm. 3-mercaptopyruvate sulfurtransferase, encoded by TUM1. Sulfur volatiles curation (PR #296)
- H2O + trithionate <=> sulphate + thiosulfate in the cytoplasm. trithionate thiosulfohydrolase, no gene assigned. Sulfur volatiles curation (PR #296)
- H2O + L-cysteine <=> ammonium + pyruvate + hydrogen sulfide in the cytoplasm. L-cysteine hydrogen-sulfide-lyase (deaminating; pyruvate-forming), encoded by IRC7. Sulfur volatiles curation (PR #296)
- 2-oxoglutarate + L-cysteine <=> L-glutamate + 3-mercaptopyruvate in the cytoplasm. L-cysteine:2-oxoglutarate aminotransferase, no gene assigned. Sulfur volatiles curation (PR #296)

Genes: MET22, MET14, TRX2, MET16, TRX1, APA1, MET10, MET5, TUM1, RDL1, RDL2, IRC7